One subsystem of ModelinRefCondition_pre4 (SystemsBioinformatics/cbmpy), a genome-scale metabolic model of an organism or community that the file does not name: 13 reactions.
The model file names no subsystems; reactions are grouped by the subsystem or pathway that their identifiers have in BiGG, VMH, KEGG or MetaCyc, so a group may be only a fragment of its pathway.

1. Geranylgeranyl-diphosphate_geranylgeranyl-diphosphate geranylgeranyltransferase, EC 2.5.1.32, 2.5.1.99
   2 Geranylgeranyl diphosphate → Diphosphate + Prephytoene diphosphate  (cytosol)

2. prephytoene diphosphate_geranylgeranyl-diphosphategeranylgeranyltransferase
   Prephytoene diphosphate → Diphosphate + Phytoene  (cytosol)

3. Phytoene dehydrogenase
   NAD+ + Phytoene → H+ + NADH + Phytofluene  (cytosol)

4. Phytofluene dehydrogenase(2)
   NADP+ + Phytofluene → H+ + NADPH + zeta-Carotene  (cytosol)

5. zeta-carotene desaturase
   H+ + O2 + NADPH + zeta-Carotene → 2 H2O + NADP+ + Neurosporene  (cytosol)

6. zeta-carotene desaturase(2)
   H+ + O2 + NADPH + Neurosporene → 2 H2O + NADP+ + Lycopene  (cytosol)

7. Lycopene cyclase, EC 5.5.1.19
   Lycopene → gamma-Carotene  (cytosol)

8. gamma carotene bcyclase, EC 5.5.1.19
   gamma-Carotene → beta-Carotene  (cytosol)

9. beta-carotene ketolase, EC 1.13.99, 1.14.99
   O2 + beta-Carotene → H2O + Echinenone  (cytosol)

10. beta-carotene hydroxylase
   H+ + O2 + NADPH + beta-Carotene → H2O + NADP+ + beta-Cryptoxanthin  (cytosol)

11. beta-carotene hydroxylase
   H+ + O2 + NADPH + beta-Cryptoxanthin → H2O + NADP+ + Zeaxanthin  (cytosol)

12. Phytofluene dehydrogenase
   NAD+ + Phytofluene → H+ + NADH + zeta-Carotene  (cytosol)

13. Phytoene dehydrogenase(2)
   NADP+ + Phytoene → H+ + NADPH + Phytofluene  (cytosol)

Subsystem: Carotenoid biosynthesis